Oxidative Phosphorylation in an organism or community that the file does not name
Subsystem of P3_F11 (Mvgnu/glyclact), a genome-scale metabolic model of an organism or community that the file does not name. It holds 10 reactions and 16 genes.
The model file names no subsystems; reactions are grouped by the subsystem or pathway that their identifiers have in BiGG, VMH, KEGG or MetaCyc, so a group may be only a fragment of its pathway.

- L-Lactate + Ubiquinone-8 => Pyruvate + Ubiquinol-8 in the cytosol. L-Lactate dehydrogenase (ubiquinone) (EC 1.1.2.3), encoded by GDKLPKPP_03608 and GDKLPKPP_03609 and GDKLPKPP_03610. MetaNetX MNXR101273.
- H+ + Nicotinamide adenine dinucleotide - reduced + Ubiquinone-8 => Nicotinamide adenine dinucleotide + Ubiquinol-8 in the cytosol. NADH dehydrogenase (ubiquinone-8 ), encoded by GDKLPKPP_02824 or GDKLPKPP_03062. Rhea 29107, 29108; MetaNetX MNXR101872.
- H+ + Nicotinamide adenine dinucleotide phosphate - reduced + Ubiquinone-8 => Nicotinamide adenine dinucleotide phosphate + Ubiquinol-8 in the cytosol. NADPH Quinone Reductase (Ubiquinone-8), encoded by GDKLPKPP_02824. Rhea 29111, 29112; MetaNetX MNXR101891.
- Nicotinamide adenine dinucleotide + Nicotinamide adenine dinucleotide phosphate - reduced => Nicotinamide adenine dinucleotide - reduced + Nicotinamide adenine dinucleotide phosphate in the cytosol. NAD transhydrogenase (EC 1.6.1.1, 1.6.1.2, 1.6.1.3), encoded by GDKLPKPP_00991. Rhea 11692, 11693; KEGG R00112; MetaNetX MNXR101898.
- 5 H+ + 3 Nicotinamide adenine dinucleotide - reduced + Nitrite => 2 H2O + 3 Nicotinamide adenine dinucleotide + Ammonium in the cytosol. Nitrite Reductase (NADH) (EC 1.7.1.15, 1.7.1.4), encoded by GDKLPKPP_01943 and GDKLPKPP_01944. Rhea 24628, 24629; KEGG R00787; MetaNetX MNXR102062.
- H+ + Nicotinamide adenine dinucleotide phosphate - reduced + Oxidized thioredoxin => Nicotinamide adenine dinucleotide phosphate + Reduced thioredoxin in the cytosol. Thioredoxin reductase (NADPH) (EC 1.6.4.5, 1.8.1.9), encoded by GDKLPKPP_00446 or GDKLPKPP_01705 or GDKLPKPP_02170 or GDKLPKPP_02763 or GDKLPKPP_03272 or GDKLPKPP_03443 or GDKLPKPP_03581 or GDKLPKPP_03629. KEGG R02016; MetaNetX MNXR104766.
- L-Lactate + Menaquinone 8 => Menaquinol 8 + Pyruvate in the cytosol. L-Lactate dehydrogenase (menaquinone) (EC 1.1.2.3), encoded by GDKLPKPP_03608 and GDKLPKPP_03609 and GDKLPKPP_03610. MetaNetX MNXR101275.
- Menaquinol 8 + 2 O2 => 2 H+ + Menaquinone 8 + 2 Superoxide anion in the cytosol. Quinol monooxygenase (menaquinol 8), no gene assigned. Rhea 29183, 29184; MetaNetX MNXR103393.
- H+ + Menaquinone 8 + Nicotinamide adenine dinucleotide - reduced => Menaquinol 8 + Nicotinamide adenine dinucleotide in the cytosol. NADH dehydrogenase (menaquinone-8 & 0 protons), encoded by GDKLPKPP_03062. Rhea 29243, 29244; MetaNetX MNXR101863.
- H+ + Menaquinone 8 + Nicotinamide adenine dinucleotide phosphate - reduced => Menaquinol 8 + Nicotinamide adenine dinucleotide phosphate in the cytosol. NADPH Quinone Reductase (Menaquinone-8), encoded by GDKLPKPP_03062. Rhea 29115, 29116; MetaNetX MNXR101892.